Fatty acid synthesis in Brevibacillus agri 5 2
Subsystem of EMBL GEMs Brevibacillus agri 5 2, a genome-scale metabolic model of Brevibacillus agri 5 2. It holds 4 reactions and 6 genes.
The model file names no subsystems; reactions are grouped by the subsystem or pathway that their identifiers have in BiGG, VMH, KEGG or MetaCyc, so a group may be only a fragment of its pathway.

- 3 H+ + Malonyl-[acyl-carrier protein] + 2 NADPH + Octadecanoyl-ACP (n-C18:0ACP) -> Acyl carrier protein + CO2 + H2O + 2 NADP+ + Eicosanoyl-ACP (n-C20:0) in the cytosol. Fatty acid biosynthesis (n-C20:0), no gene assigned.
- Acetyl-CoA + 23 H+ + 8 Malonyl-CoA + 16 NADPH -> 8 CO2 + 9 CoA + 7 H2O + 16 NADP+ + Octadecanoate (n-C18:0) in the cytosol. B-ketoacyl synthetase (octadecanoate) (EC 2.3.1.41), encoded by fabZ and fabF and fabG and WP_005834340.1 and WP_007782432.1 and WP_025845502.1.
- Acetyl-CoA + 22 H+ + 8 Malonyl-CoA + 15 NADPH -> 8 CO2 + 9 CoA + 7 H2O + 15 NADP+ + Octadecenoate (n-C18:1) in the cytosol. B-ketoacyl synthetase (n-C18:1), encoded by fabZ and fabF and fabG and WP_005834340.1 and WP_007782432.1 and WP_025845502.1.
- Acetyl-CoA + 19 H+ + 7 Malonyl-CoA + 13 NADPH -> 7 CO2 + 8 CoA + 6 H2O + Hexadecenoate (n-C16:1) + 13 NADP+ in the cytosol. B-ketoacyl synthetase (n-C16:1), encoded by fabZ and fabF and fabG and WP_005834340.1 and WP_007782432.1 and WP_025845502.1.

Genes: fabZ, fabF, fabG, WP_005834340.1, WP_007782432.1, WP_025845502.1